One subsystem of Betaproteobacteria_bacterium (AuReMe/HoloInteract), a genome-scale metabolic model of Betaproteobacteria bacterium: 3 reactions and 14 genes.

- NAD+ + ATP => H+ + NADP+ + ADP in the cytosol. NAD(+)/NADH kinase, encoded by IPN24_06010.
- NADH + ATP => H+ + NADPH + ADP in the cytosol. NAD(+)/NADH kinase, encoded by IPN24_06010.
- a ubiquinone + NADH + H+ => a ubiquinol + NAD+ in the cytosol. NADH-quinone oxidoreductase subunit B, encoded by (IPN24_00975) or (IPN24_00985) or (IPN24_00995) or (IPN24_00970) or (IPN24_00990) or (IPN24_01005) or (IPN24_04110) or (IPN24_00955) or (IPN24_00980) or (IPN24_04065) or (IPN24_00960) or (IPN24_04075) or (IPN24_01010).

Genes: IPN24_06010, IPN24_00975, IPN24_00985, IPN24_00995, IPN24_00970, IPN24_00990, IPN24_01005, IPN24_04110, IPN24_00955, IPN24_00980, IPN24_04065, IPN24_00960, IPN24_04075, IPN24_01010

Subsystem: mitochondrial NADPH production (yeast)